Cardiolipin Biosynthesis CL(18:2(9Z,12Z)/22:5(7Z,10Z,13Z,16Z,19Z)/22:6(4Z,7Z,10Z,13Z,16Z,19Z)/22:6(4Z,7Z,10Z,13Z,16Z,19Z)) (SMP0029538, PW030415)

Organism: Homo sapiens
Category: Metabolite Pathway / Metabolic

Summary
Cardiolipin (CL) is an important component of the inner mitochondrial membrane where it constitutes about 20% of the total lipid composition. It is essential for the optimal function of numerous enzymes that are involved in mitochondrial energy metabolism. (Wikipedia) Cardiolipin biosynthesis occurs mainly in the mitochondria, but there also exists an alternative synthesis route for CDP-diacylglycerol that takes place in the endoplasmic reticulum. This second route may supplement this pathway. All membrane-localized enzymes are coloured dark green in the image. First, dihydroxyacetone phosphate (or glycerone phosphate) from glycolysis is used by the cytosolic enzyme glycerol-3-phosphate dehydrogenase [NAD(+)] to synthesize sn-glycerol 3-phosphate. Second, the mitochondrial outer membrane enzyme glycerol-3-phosphate acyltransferase esterifies an acyl-group to the sn-1 position of sn-glycerol 3-phosphate to form 1-acyl-sn-glycerol 3-phosphate (lysophosphatidic acid or LPA). Third, the enzyme 1-acyl-sn-glycerol-3-phosphate acyltransferase converts LPA into phosphatidic acid (PA or 1,2-diacyl-sn-glycerol 3-phosphate) by esterifying an acyl-group to the sn-2 position of the glycerol backbone. PA is then transferred to the inner mitochondrial membrane to continue cardiolipin synthesis. Fourth, magnesium-dependent phosphatidate cytidylyltransferase catalyzes the conversion of PA into CDP-diacylglycerol. Fifth, CDP-diacylglycerol--glycerol-3-phosphate 3-phosphatidyltransferase synthesizes phosphatidylglycerophosphate (PGP). Sixth, phosphatidylglycerophosphatase and protein-tyrosine phosphatase dephosphorylates PGP to form phosphatidylglycerol (PG). Last, cardiolipin synthase catalyzes the synthesis of cardiolipin by transferring a phosphatidyl group from a second CDP-diacylglycerol to PG. It requires a divalent metal cation cofactor.

Reactions
1. NADH + Dihydroxyacetone phosphate + Hydrogen Ion => NAD + Glycerol 3-phosphate; enzyme: Glycerol-3-phosphate dehydrogenase [NAD(+)], cytoplasmic (GPD1)
2. Linoleoyl-CoA + Glycerol 3-phosphate => Coenzyme A + LPA(18:2(9Z,12Z)/0:0); enzyme: Glycerol-3-phosphate acyltransferase 1, mitochondrial (GPAM)
3. Clupanodonoyl-CoA + LPA(18:2(9Z,12Z)/0:0) => Coenzyme A + PA(18:2(9Z,12Z)/22:5(7Z,10Z,13Z,16Z,19Z)); enzyme: 1-acyl-sn-glycerol-3-phosphate acyltransferase epsilon (AGPAT5)
4. PA(18:2(9Z,12Z)/22:5(7Z,10Z,13Z,16Z,19Z)) + Cytidine triphosphate => CDP-DG(18:2(9Z,12Z)/22:5(7Z,10Z,13Z,16Z,19Z)) + Pyrophosphate; enzyme: Phosphatidate cytidylyltransferase 2 (CDS2); EC 2.7.7.41
5. CDP-DG(18:2(9Z,12Z)/22:5(7Z,10Z,13Z,16Z,19Z)) + Glycerol 3-phosphate => Cytidine monophosphate + PGP(18:2(9Z,12Z)/22:5(7Z,10Z,13Z,16Z,19Z)); enzyme: CDP-diacylglycerol--glycerol-3-phosphate 3-phosphatidyltransferase, mitochondrial (PGS1); EC 2.7.8.5
6. Water + PGP(18:2(9Z,12Z)/22:5(7Z,10Z,13Z,16Z,19Z)) => PG(18:2(9Z,12Z)/22:5(7Z,10Z,13Z,16Z,19Z)) + Phosphate; enzyme: Phosphatidylglycerophosphatase and protein-tyrosine phosphatase 1 (PTPMT1)
7. PG(18:2(9Z,12Z)/22:5(7Z,10Z,13Z,16Z,19Z)) + CDP-DG(22:6(4Z,7Z,10Z,13Z,16Z,19Z)/22:6(4Z,7Z,10Z,13Z,16Z,19Z)) => Cytidine monophosphate + CL(18:2(9Z,12Z)/22:5(7Z,10Z,13Z,16Z,19Z)/22:6(4Z,7Z,10Z,13Z,16Z,19Z)/22:6(4Z,7Z,10Z,13Z,16Z,19Z)); enzyme: Cardiolipin synthase (CRLS1)

Linked pathways
Glycolysis via Dihydroxyacetone phosphate

Proteins
Phosphatidate cytidylyltransferase 2 (CDS2, O95674); Cardiolipin synthase (CRLS1, Q9UJA2); CDP-diacylglycerol--glycerol-3-phosphate 3-phosphatidyltransferase, mitochondrial (PGS1, Q32NB8); Glycerol-3-phosphate acyltransferase 1, mitochondrial (GPAM, Q9HCL2); Glycerol-3-phosphate dehydrogenase [NAD(+)], cytoplasmic (GPD1, P21695); Phosphatidylglycerophosphatase and protein-tyrosine phosphatase 1 (PTPMT1, Q8WUK0); 1-acyl-sn-glycerol-3-phosphate acyltransferase epsilon (AGPAT5, Q9NUQ2)

Metabolites
CDP-DG(18:2(9Z,12Z)/22:5(7Z,10Z,13Z,16Z,19Z)); CDP-DG(22:6(4Z,7Z,10Z,13Z,16Z,19Z)/22:6(4Z,7Z,10Z,13Z,16Z,19Z)); CL(18:2(9Z,12Z)/22:5(7Z,10Z,13Z,16Z,19Z)/22:6(4Z,7Z,10Z,13Z,16Z,19Z)/22:6(4Z,7Z,10Z,13Z,16Z,19Z)); Clupanodonoyl-CoA; Coenzyme A; Cytidine monophosphate; Cytidine triphosphate; Dihydroxyacetone phosphate; Glycerol 3-phosphate; Hydrogen Ion; LPA(18:2(9Z,12Z)/0:0); Linoleoyl-CoA; NAD; NADH; PA(18:2(9Z,12Z)/22:5(7Z,10Z,13Z,16Z,19Z)); PG(18:2(9Z,12Z)/22:5(7Z,10Z,13Z,16Z,19Z)); PGP(18:2(9Z,12Z)/22:5(7Z,10Z,13Z,16Z,19Z)); Phosphate; Pyrophosphate; Water

References
PMID 16678169, PMID 21173190, PMID 22409430, PMID 18238778, PMID 16460752, PMID 24549054, PMID 7772607, PMID 14702039, PMID 17974005